Thermotoga maritima MSB8 (gregmedlock/community_modeling): Valine, Leucine, and Isoleucine Metabolism
Organism: Thermotoga maritima MSB8
15 reactions and 13 genes.

reaction | equation | compartment | EC | gene rule | PMID
ACHBS: 2-aceto-2-hydroxybutanoate synthase | 2-Oxobutanoate + H+ + Pyruvate → (S)-2-Aceto-2-hydroxybutanoate + CO2 | cytosol | 2.2.1.6 | TM0548 and ilvH [TM0549] | -
KARA2: Ketol-acid reductoisomerase (2-Acetolactate) | (S)-2-Aceto-2-hydroxybutanoate + H+ + NADPH ⇌ (R)-2,3-Dihydroxy-3-methylpentanoate + NADP+ | cytosol | 1.1.1.86 | TM0550 | -
DHAD2: Dihydroxy-acid dehydratase (2,3-dihydroxy-3-methylpentanoate) | (R)-2,3-Dihydroxy-3-methylpentanoate → (S)-3-Methyl-2-oxopentanoate + H2O | cytosol | 4.2.1.9 | TM0551 | -
ILETA: Isoleucine transaminase | 2-Oxoglutarate + L-Isoleucine ⇌ (S)-3-Methyl-2-oxopentanoate + L-Glutamate | cytosol | 2.6.1.42 | TM0831 | -
LEUTA: Leucine transaminase | 2-Oxoglutarate + L-Leucine ⇌ 4-Methyl-2-oxopentanoate + L-Glutamate | cytosol | 2.6.1.42, 2.6.1.6, 2.6.1.67 | TM0831 | -
VALTA: Valine transaminase | 2-Oxoglutarate + L-Valine ⇌ 3-Methyl-2-oxobutanoate + L-Glutamate | cytosol | 2.6.1.42, 2.6.1.6 | TM0831 | -
IPPS: 2-isopropylmalate synthase | 3-Methyl-2-oxobutanoate + Acetyl-CoA + H2O → 3-Carboxy-3-hydroxy-4-methylpentanoate + CoA + H+ | cytosol | 2.3.3.13 | TM0552 or TM0553 | -
IPPMIb: 2-isopropylmalate hydratase | 2-Isopropylmaleate + H2O ⇌ 3-Carboxy-3-hydroxy-4-methylpentanoate | cytosol | 4.2.1.33 | TM0554 and leuD [TM0555] | -
ACLS: Acetolactate synthase | H+ + 2 Pyruvate → (S)-2-Acetolactate + CO2 | cytosol | 2.2.1.6 | TM0548 and ilvH [TM0549] | -
KARA1: Ketol-acid reductoisomerase (2,3-dihydroxy-3-methylbutanoate) | (R)-2,3-Dihydroxy-3-methylbutanoate + NADP+ ⇌ (S)-2-Acetolactate + H+ + NADPH | cytosol | 1.1.1.383, 1.1.1.86 | TM0550 | -
DHAD1: Dihydroxy-acid dehydratase (2,3-dihydroxy-3-methylbutanoate) | (R)-2,3-Dihydroxy-3-methylbutanoate → 3-Methyl-2-oxobutanoate + H2O | cytosol | 4.2.1.9 | TM0551 | -
IPMD: 3-isopropylmalate dehydrogenase | 3-Carboxy-2-hydroxy-4-methylpentanoate + NAD+ ⇌ 3-Carboxy-4-methyl-2-oxopentanoate + H+ + NADH | cytosol | 1.1.1.85 | TM0556 | -
OMCDC: 2-Oxo-4-methyl-3-carboxypentanoate decarboxylation | 3-Carboxy-4-methyl-2-oxopentanoate + H+ → 4-Methyl-2-oxopentanoate + CO2 | cytosol | 1.1.1.85 | S_0001 | -
IPPMIa: 3-isopropylmalate dehydratase | 3-Carboxy-2-hydroxy-4-methylpentanoate ⇌ 2-Isopropylmaleate + H2O | cytosol | 4.2.1.33 | TM0554 and leuD [TM0555] | -
PPCOAC: Propionyl-CoA carboxylase | ATP + Bicarbonate + Propanoyl-CoA → ADP + H+ + (S)-Methylmalonyl-CoA + Phosphate | cytosol | 6.4.1.3 | TM0716 and TM0717 | -

Genes: TM0548, ilvH, TM0551, TM0831, TM0556, TM0554, leuD, TM0552, TM0553, TM0550, S_0001, TM0716, TM0717